One subsystem of SRR9222442.asm1 (Gibbons-Lab/2021_microbiome_course_data), a genome-scale metabolic model of an organism or community that the file does not name: 8 reactions and 10 genes.
The model file names no subsystems; reactions are grouped by the subsystem or pathway that their identifiers have in BiGG, VMH, KEGG or MetaCyc, so a group may be only a fragment of its pathway.

reaction | equation | compartment | EC | gene rule | PMID
Isocitrate lyase | Isocitrate -> Glyoxylate + Succinate | cytosol | 4.1.3.1 | k141_2_189 | -
Malate synthase | Acetyl-CoA + Glyoxylate + H2O -> CoA + H+ + L-Malate | cytosol | 2.3.3.9 | k141_2_190 | -
Malic enzyme (NAD) | L-Malate + NAD+ -> CO2 + NADH + Pyruvate | cytosol | 1.1.1.38, 1.1.1.39 | k141_1016_52 or k141_645_174 | -
Malic enzyme (NADP) | L-Malate + NADP+ -> CO2 + NADPH + Pyruvate | cytosol | 1.1.1.40 | k141_1016_52 or k141_645_174 | -
Inorganic diphosphatase | H2O + Diphosphate -> H+ + 2 Phosphate | cytosol | 3.6.1.1 | k141_110_49 or k141_274_53 or k141_613_183 or k141_645_146 | -
Inorganic triphosphatase | H2O + Inorganic triphosphate -> H+ + Phosphate + Diphosphate | cytosol | 3.6.1.25 | k141_613_183 or k141_645_146 | -
Phosphoenolpyruvate carboxylase | CO2 + H2O + Phosphoenolpyruvate -> H+ + Oxaloacetate + Phosphate | cytosol | 4.1.1.31 | k141_111_21 | -
Phosphoenolpyruvate carboxykinase | ATP + Oxaloacetate -> ADP + CO2 + Phosphoenolpyruvate | cytosol | 4.1.1.49 | k141_794_202 | -

Genes: k141_2_189, k141_2_190, k141_1016_52, k141_645_174, k141_110_49, k141_274_53, k141_613_183, k141_645_146, k141_111_21, k141_794_202

Subsystem: Anaplerotic Reactions